One subsystem of ML_bin_13_pep (JianfengLiu1/Biohydrogen_GEMs_iMeta), a genome-scale metabolic model of an organism or community that the file does not name: 3 reactions and 2 genes.
The model file names no subsystems; reactions are grouped by the subsystem or pathway that their identifiers have in BiGG, VMH, KEGG or MetaCyc, so a group may be only a fragment of its pathway.

- 2-C-methyl-D-erythritol 2,4-cyclodiphosphate + Reduced ferredoxin + H+ ⇌ Oxidized ferredoxin + 1-hydroxy-2-methyl-2-(E)-butenyl 4-diphosphate + H2O in the cytosol. MECDPDH4E, encoded by ML_bin_13_GM001263.
- 1-hydroxy-2-methyl-2-(E)-butenyl 4-diphosphate + H+ + NADPH → Dimethylallyl diphosphate + H2O + NADP+ in the cytosol. 1-hydroxy-2-methyl-2-(E)-butenyl 4-diphosphate reductase (dmpp) (EC 1.17.1.2), encoded by ML_bin_13_GM000742. MetaNetX MNXR97525.
- 1-hydroxy-2-methyl-2-(E)-butenyl 4-diphosphate + H+ + NADPH → H2O + Isopentenyl diphosphate + NADP+ in the cytosol. 1-hydroxy-2-methyl-2-(E)-butenyl 4-diphosphate reductase (ipdp) (EC 1.17.1.2), encoded by ML_bin_13_GM000742. MetaNetX MNXR100810.

Subsystem: Terpenoid backbone biosynthesis